Histidine metabolism in an organism or community that the file does not name
Subsystem of SRR9275479.asm1 (Gibbons-Lab/2021_microbiome_course_data), a genome-scale metabolic model of an organism or community that the file does not name. It holds 14 reactions and 11 genes.
The model file names no subsystems; reactions are grouped by the subsystem or pathway that their identifiers have in BiGG, VMH, KEGG or MetaCyc, so a group may be only a fragment of its pathway.

reaction | equation | compartment | EC | gene rule | PMID
Allantoate amidinohydrolase  reversible | Allantoate + H2O <=> (-)-Ureidoglycolate + Urea | cytosol | 3.5.3.4 | - | -
Phosphoribosylpyrophosphate synthetase | ATP + Alpha-D-Ribose 5-phosphate <=> AMP + H+ + 5-Phospho-alpha-D-ribose 1-diphosphate | cytosol | 2.7.6.1 | k141_19_115 or k141_32_143 | -
ATP phosphoribosyltransferase | ATP + 5-Phospho-alpha-D-ribose 1-diphosphate => Diphosphate + 1-(5-Phosphoribosyl)-ATP | cytosol | 2.4.2.17 | k141_15_17 | -
Phosphoribosyl-ATP pyrophosphatase | H2O + 1-(5-Phosphoribosyl)-ATP => H+ + Diphosphate + 1-(5-Phosphoribosyl)-AMP | cytosol | 3.6.1.31 | k141_15_18 or k141_15_24 or k141_31_175 | -
Phosphoribosyl-AMP cyclohydrolase | H2O + 1-(5-Phosphoribosyl)-AMP => 1-(5-Phosphoribosyl)-5-[(5-phosphoribosylamino)methylideneamino]imidazole-4-carboxamide | cytosol | 3.5.4.19 | k141_15_24 or k141_31_175 | -
1-(5-phosphoribosyl)-5-[(5-phosphoribosylamino)methylideneamino)imidazole-4-carboxamide isomerase | 1-(5-Phosphoribosyl)-5-[(5-phosphoribosylamino)methylideneamino]imidazole-4-carboxamide <=> 5-[(5-phospho-1-deoxyribulos-1-ylamino)methylideneamino]-1-(5-phosphoribosyl)imidazole-4-carboxamide | cytosol | 5.3.1.16 | k141_15_25 or k141_31_170 | -
Imidazole-glycerol-3-phosphate synthase | L-Glutamine + 5-[(5-phospho-1-deoxyribulos-1-ylamino)methylideneamino]-1-(5-phosphoribosyl)imidazole-4-carboxamide => 5-Amino-1-(5-Phospho-D-ribosyl)imidazole-4-carboxamide + D-erythro-1-(Imidazol-4-yl)glycerol 3-phosphate + L-Glutamate + H+ | cytosol | 2.4.2.-, 4.1.3.- | k141_15_25 or (k141_15_25 and k141_31_171) | -
Imidazoleglycerol-phosphate dehydratase | D-erythro-1-(Imidazol-4-yl)glycerol 3-phosphate => H2O + 3-(Imidazol-4-yl)-2-oxopropyl phosphate | cytosol | 4.2.1.19 | k141_31_173 | -
Histidinol-phosphate transaminase | L-Glutamate + 3-(Imidazol-4-yl)-2-oxopropyl phosphate => 2-Oxoglutarate + L-Histidinol phosphate | cytosol | 2.6.1.9 | k141_31_174 | -
Histidinol-phosphatase | H2O + L-Histidinol phosphate => L-Histidinol + Phosphate | cytosol | 3.1.3.15 | k141_31_173 | -
Histidinol dehydrogenase, cytosol | H2O + L-Histidinol + 2 NAD+ => 3 H+ + L-Histidine + 2 NADH | cytosol | 1.1.1.23 | k141_31_175 | -
Histidinol dehydrogenase | H2O + L-Histidinol + 2 NAD+ => 3 H+ + L-Histidine + 2 NADH | cytosol | 1.1.1.23 | k141_31_175 | -
Histidinol dehydrogenase step (Histidinal forming) | L-Histidinol + NAD+ <=> H+ + L-histidinal + NADH | cytosol | - | k141_31_175 | -
Histidinol dehydrogenase (histidine forming) | H2O + L-histidinal + NAD+ => 2 H+ + L-Histidine + NADH | cytosol | - | k141_31_175 | -